Tyrosine, Tryptophan, and Phenylalanine Metabolism in an organism or community that the file does not name
Subsystem of ModelinRefCondition_sl2a6o_c (bgoli/cbmpy-dev), a genome-scale metabolic model of an organism or community that the file does not name. It holds 19 reactions.
The model file names no subsystems; reactions are grouped by the subsystem or pathway that their identifiers have in BiGG, VMH, KEGG or MetaCyc, so a group may be only a fragment of its pathway.

reaction | equation | compartment | EC | gene rule | PMID
TYRTA: tyrosine transaminase | 2-Oxoglutarate + L-Tyrosine <-> 3-(4-Hydroxyphenyl)pyruvate + L-Glutamate | cytosol | 2.6.1.1, 2.6.1.5, 2.6.1.57 | - | -
PHETA1: phenylalanine transaminase | 2-Oxoglutarate + L-Phenylalanine <-> L-Glutamate + Phenylpyruvate | cytosol | 2.6.1.1, 2.6.1.5, 2.6.1.57 | - | -
SHKK: shikimate kinase | ATP + Shikimate -> ADP + H+ + Shikimate 5-phosphate | cytosol | 2.7.1.71 | - | -
CHORS: chorismate synthase | 5-O-(1-Carboxyvinyl)-3-phosphoshikimate -> Phosphate + chorismate | cytosol | 4.2.3.5 | - | -
ANS: anthranilate synthase | L-Glutamine + chorismate -> H+ + L-Glutamate + Pyruvate + Anthranilate | cytosol | 4.1.3.27 | - | -
ANPRT: anthranilate phosphoribosyltransferase | 5-Phospho-alpha-D-ribose 1-diphosphate + Anthranilate -> Diphosphate + N-(5-Phospho-D-ribosyl)anthranilate | cytosol | 2.4.2.18 | - | -
PRAIi: phosphoribosylanthranilate isomerase (irreversible) | N-(5-Phospho-D-ribosyl)anthranilate -> 1-(2-Carboxyphenylamino)-1-deoxy-D-ribulose 5-phosphate | cytosol | 5.3.1.24 | - | -
IGPS: indole-3-glycerol-phosphate synthase | H+ + 1-(2-Carboxyphenylamino)-1-deoxy-D-ribulose 5-phosphate -> CO2 + H2O + C'-(3-Indolyl)-glycerol 3-phosphate | cytosol | 4.1.1.48 | - | -
TRPS3: Tryptophan synthase (indoleglycerol phosphate) | C'-(3-Indolyl)-glycerol 3-phosphate -> Glyceraldehyde 3-phosphate + Indole | cytosol | 4.1.2.8, 4.2.1.20 | - | -
TRPS2: Tryptophan synthase (indole) | Indole + L-Serine <-> L-Tryptophan + H2O | cytosol | 4.2.1.122, 4.2.1.20 | - | -
TRPS1: tryptophan synthase (indoleglycerol phosphate) | L-Serine + C'-(3-Indolyl)-glycerol 3-phosphate -> H2O + Glyceraldehyde 3-phosphate + L-Tryptophan | cytosol | 4.2.1.20 | - | -
CHORM: chorismate mutase | chorismate -> Prephenate | cytosol | 5.4.99.5 | - | -
PPNDH: prephenate dehydratase | H+ + Prephenate -> CO2 + H2O + Phenylpyruvate | cytosol | 4.2.1.51, 4.2.1.91 | - | -
PPND: prephenate dehydrogenase | NAD+ + Prephenate -> NADH + 3-(4-Hydroxyphenyl)pyruvate + CO2 | cytosol | 1.3.1.12 | - | -
AMID3: amidase | H2O + Indole-3-acetamide -> Ammonium + Indole-3-acetate | cytosol | 3.5.1.4 | - | -
AMID2: amidase | H2O + 2-Phenylacetamide -> Ammonium + Phenylacetic acid | cytosol | 3.5.1.11, 3.5.1.4 | - | -
DDPA: 3-deoxy-D-arabino-heptulosonate 7-phosphate synthetase | H2O + D-Erythrose 4-phosphate + Phosphoenolpyruvate -> Phosphate + 2-Dehydro-3-deoxy-D-arabino-heptonate 7-phosphate | cytosol | 2.5.1.54 | - | -
DHQS: 3-dehydroquinate synthase | 2-Dehydro-3-deoxy-D-arabino-heptonate 7-phosphate -> Phosphate + 3-Dehydroquinate | cytosol | 4.2.3.4 | - | -
DHQTi: 3-dehydroquinate dehydratase, irreversible | 3-Dehydroquinate -> H2O + 3-Dehydroshikimate | cytosol | 4.2.1.10 | - | -